One subsystem of Phenylobacterium-zucineum (paromita98/RECONSTRUCTION-OF-GENOME-SCALE-METABOLIC-MODEL), a genome-scale metabolic model of Phenylobacterium zucineum: 4 reactions.

1. lithocholate dehydrogenase, EC 1.1.1.392
   NADP + Lithocholate <-> H+ + NADPH + 3-Oxo-5beta-cholanate  (cytosol)

2. 3beta-hydroxycholanate 3-dehydrogenase (NADP+) forming isoLCA, EC 1.1.1.393
   NADP + Isolithocholate <-> H+ + NADPH + 3-Oxo-5beta-cholanate  (cytosol)

3. 3alpha-hydroxycholanate dehydrogenase (NADP+) utilizing DCA, EC 1.1.1.392
   NADP + Deoxycholate <-> H+ + NADPH + (5beta,12alpha)-12-hydroxy-3-oxocholan-24-oate  (cytosol)

4. 3beta-hydroxycholanate 3-dehydrogenase (NADP+) forming isoDCA, EC 1.1.1.393
   NADP + 3beta,12alpha-dihydroxy-5beta-cholan-24-oate <-> H+ + NADPH + (5beta,12alpha)-12-hydroxy-3-oxocholan-24-oate  (cytosol)

Subsystem: iso-bile acids biosynthesis II